Pathway: Glycolysis / Gluconeogenesis - Chlamydia trachomatis B/Jali20/OT
KEGG pathway ctj00010
Organism: Chlamydia trachomatis B/Jali20/OT (Prokaryotes > Bacteria > Chlamydiota > Chlamydia)
The steps and any description are KEGG's general ones. This genome's genes are matched to them by orthology.
Class: Metabolism > Carbohydrate metabolism

Glycolysis, core module involving three-carbon compounds (module M00002, complete in this genome)
Step 1: Glycerone phosphate <=> D-Glyceraldehyde 3-phosphate. D-Glyceraldehyde 3-phosphate <=> Glycerone phosphate (R01015, EC 5.3.1.1). Catalysed by triosephosphate isomerase (TIM): tpiS (JALI_3241).
Step 2: D-Glyceraldehyde 3-phosphate <=> 3-Phospho-D-glyceroyl phosphate. D-Glyceraldehyde 3-phosphate + Orthophosphate + NAD+ <=> 3-Phospho-D-glyceroyl phosphate + NADH + H+ (R01061, EC 1.2.1.12). Catalysed by glyceraldehyde 3-phosphate dehydrogenase (phosphorylating): gapA (JALI_5081).
Step 3: 3-Phospho-D-glyceroyl phosphate <=> 3-Phospho-D-glycerate. ATP + 3-Phospho-D-glycerate <=> ADP + 3-Phospho-D-glyceroyl phosphate (R01512, EC 2.7.2.3). Catalysed by phosphoglycerate kinase: pgk (JALI_6981).
Step 4: 3-Phospho-D-glycerate <=> 2-Phospho-D-glycerate. 2-Phospho-D-glycerate <=> 3-Phospho-D-glycerate (R01518, EC 5.4.2.11). Catalysed by 2,3-bisphosphoglycerate-dependent phosphoglycerate mutase: pgmA (JALI_7271).
Step 5: 2-Phospho-D-glycerate <=> Phosphoenolpyruvate. 2-Phospho-D-glycerate <=> Phosphoenolpyruvate + H2O (R00658, EC 4.2.1.11). Catalysed by enolase 1/2/3: eno (JALI_5901).
Step 6: Phosphoenolpyruvate => Pyruvate. ATP + Pyruvate <=> ADP + Phosphoenolpyruvate (R00200, EC 2.7.1.40). Catalysed by pyruvate kinase: pykF (JALI_3291).

Pyruvate oxidation, pyruvate => acetyl-CoA (module M00307, complete in this genome)
Step 1: Pyruvate + Thiamin diphosphate => 2-(alpha-Hydroxyethyl)thiamine diphosphate. Pyruvate + Thiamin diphosphate <=> 2-(alpha-Hydroxyethyl)thiamine diphosphate + CO2 (R00014, EC 1.2.4.1). Catalysed by pyruvate dehydrogenase E1 component subunit alpha: pdhA (JALI_2401); pyruvate dehydrogenase E1 component subunit beta: pdhB (JALI_2411).
Step 2: 2-(alpha-Hydroxyethyl)thiamine diphosphate + Enzyme N6-(lipoyl)lysine <=> [Dihydrolipoyllysine-residue acetyltransferase] S-acetyldihydrolipoyllysine + Thiamin diphosphate (R03270, EC 1.2.4.1). Catalysed by pyruvate dehydrogenase E1 component subunit alpha: pdhA; pyruvate dehydrogenase E1 component subunit beta: pdhB.
Step 3: [Dihydrolipoyllysine-residue acetyltransferase] S-acetyldihydrolipoyllysine <=> Acetyl-CoA + Enzyme N6-(dihydrolipoyl)lysine. Acetyl-CoA + Enzyme N6-(dihydrolipoyl)lysine <=> CoA + [Dihydrolipoyllysine-residue acetyltransferase] S-acetyldihydrolipoyllysine (R02569, EC 2.3.1.12). Catalysed by pyruvate dehydrogenase E2 component (dihydrolipoyllysine-residue acetyltransferase): pdhC (JALI_2421).
- Alternative to steps 1-3: Pyruvate => Acetyl-CoA. Pyruvate + CoA + NAD+ <=> Acetyl-CoA + CO2 + NADH + H+ (R00209, EC 1.2.1.104). Catalysed by pyruvate dehydrogenase E1 component subunit alpha: pdhA; pyruvate dehydrogenase E1 component subunit beta: pdhB; dihydrolipoyl dehydrogenase: lpdA (JALI_5601); pyruvate dehydrogenase E2 component (dihydrolipoyllysine-residue acetyltransferase): pdhC.
Step 4: Enzyme N6-(dihydrolipoyl)lysine <=> Enzyme N6-(lipoyl)lysine. Enzyme N6-(dihydrolipoyl)lysine + NAD+ <=> Enzyme N6-(lipoyl)lysine + NADH + H+ (R07618, EC 1.8.1.4). Catalysed by dihydrolipoyl dehydrogenase: lpdA.

Glycolysis (Embden-Meyerhof pathway), glucose => pyruvate (module M00001, partly present)
Step 1: alpha-D-Glucose => alpha-D-Glucose 6-phosphate. Reaction R01786 or R02189 or R09085. No gene is listed for this step.
Step 2: alpha-D-Glucose 6-phosphate <=> D-Fructose 6-phosphate (R13199, EC 5.3.1.9). Catalysed by glucose-6-phosphate isomerase: pgi (JALI_3761).
Step 3: D-Fructose 6-phosphate => D-Fructose 1,6-bisphosphate. ATP + D-Fructose 6-phosphate <=> ADP + D-Fructose 1,6-bisphosphate (R00756, EC 2.7.1.11). Catalysed by 6-phosphofructokinase 1: pfkA (JALI_1991).
Step 4: D-Fructose 1,6-bisphosphate <=> Glycerone phosphate + D-Glyceraldehyde 3-phosphate (R01068, EC 4.1.2.13). Catalysed by fructose-bisphosphate aldolase, class I: dhnA (JALI_2091).
Step 5: Glycerone phosphate <=> D-Glyceraldehyde 3-phosphate. Reaction R01015 (tpiS), as in step 1 of module M00002.
Step 6: D-Glyceraldehyde 3-phosphate <=> 3-Phospho-D-glyceroyl phosphate. Reaction R01061 (gapA), as in step 2 of module M00002.
Step 7: 3-Phospho-D-glyceroyl phosphate <=> 3-Phospho-D-glycerate. Reaction R01512 (pgk), as in step 3 of module M00002.
Step 8: 3-Phospho-D-glycerate <=> 2-Phospho-D-glycerate. Reaction R01518 (pgmA), as in step 4 of module M00002.
Step 9: 2-Phospho-D-glycerate <=> Phosphoenolpyruvate. Reaction R00658 (eno), as in step 5 of module M00002.
Step 10: Phosphoenolpyruvate => Pyruvate. Reaction R00200 (pykF), as in step 6 of module M00002.

Gluconeogenesis, oxaloacetate => fructose-6P (module M00003, partly present)
Step 1: Oxaloacetate => Phosphoenolpyruvate. GTP + Oxaloacetate <=> GDP + Phosphoenolpyruvate + CO2 (R00431, EC 4.1.1.32). Catalysed by phosphoenolpyruvate carboxykinase (GTP): pckA (JALI_7151). Alternatively: ITP + Oxaloacetate <=> IDP + Phosphoenolpyruvate + CO2 (R00726, EC 4.1.1.32). Catalysed by phosphoenolpyruvate carboxykinase (GTP): pckA.
Step 2: Phosphoenolpyruvate <=> 2-Phospho-D-glycerate. Reaction R00658 (eno), as in step 5 of module M00002.
Step 3: 2-Phospho-D-glycerate <=> 3-Phospho-D-glycerate. Reaction R01518 (pgmA), as in step 4 of module M00002.
Step 4: 3-Phospho-D-glycerate <=> 3-Phospho-D-glyceroyl phosphate. Reaction R01512 (pgk), as in step 3 of module M00002.
Step 5: 3-Phospho-D-glyceroyl phosphate <=> D-Glyceraldehyde 3-phosphate. Reaction R01061 (gapA), as in step 2 of module M00002.
Step 6: D-Glyceraldehyde 3-phosphate <=> Glycerone phosphate. Reaction R01015 (tpiS), as in step 1 of module M00002.
Step 7: Glycerone phosphate + D-Glyceraldehyde 3-phosphate <=> D-Fructose 1,6-bisphosphate. Reaction R01068 (dhnA), as in step 4 of module M00001.
Step 8: D-Fructose 1,6-bisphosphate => D-Fructose 6-phosphate. Reaction R00762. No gene is listed for this step.

Further reactions
- alpha-D-Glucose 6-phosphate <=> beta-D-Glucose 6-phosphate (R02739, EC 5.3.1.9). Catalysed by glucose-6-phosphate isomerase: pgi.
- alpha-D-Glucose 6-phosphate <=> beta-D-Fructose 6-phosphate (R02740, EC 5.3.1.9). Catalysed by glucose-6-phosphate isomerase: pgi.
- D-Fructose 6-phosphate <=> D-Fructose 1,6-bisphosphate. Diphosphate + D-Fructose 6-phosphate <=> Orthophosphate + D-Fructose 1,6-bisphosphate (R00764, EC 2.7.1.90). Catalysed by diphosphate-dependent phosphofructokinase: pfkA_2 (JALI_2011).

Modules complete in this genome
- Glycolysis, core module involving three-carbon compounds (M00002)
- Pyruvate oxidation, pyruvate => acetyl-CoA (M00307)
